. (ModelSEED/MicrobiomeNotebooks): archaetidylserine and archaetidylethanolamine biosynthesis
Organism: Anaerotruncus colihominis DSM 17241
4 reactions.
The model file names no subsystems; reactions are grouped by the subsystem or pathway that their identifiers have in BiGG, VMH, KEGG or MetaCyc, so a group may be only a fragment of its pathway.

1. rxn44084_c0, EC 2.7.7.67
   (2S)-2,3-bis{[(3R,7R,11R)-3,7,11,15-tetramethylhexadecyl]oxy}propyl phosphate + CTP -> 5'-O-[({[(2S)-2,3-bis{[(3R,7R,11R)-3,7,11,15-tetramethylhexadecyl]oxy}propoxy]phosphinato}oxy)phosphinato]cytidine + PPi  (cytosol)

2. rxn41413_c0, EC 2.7.8.38
   L-Serine + 5'-O-[({[(2S)-2,3-bis{[(3R,7R,11R)-3,7,11,15-tetramethylhexadecyl]oxy}propoxy]phosphinato}oxy)phosphinato]cytidine -> CMP + H+ + (2S,8S,13R,17R,21R)-2-azaniumyl-13,17,21,25-tetramethyl-5-oxido-8-{[(3R,7R,11R)-3,7,11,15-tetramethylhexadecyl]oxy}-4,6,10-trioxa-5-phosphahexacosan-1-oate 5-oxide  (cytosol)

3. rxn45998_c0
   H+ + (2S,8S,13R,17R,21R)-2-azaniumyl-13,17,21,25-tetramethyl-5-oxido-8-{[(3R,7R,11R)-3,7,11,15-tetramethylhexadecyl]oxy}-4,6,10-trioxa-5-phosphahexacosan-1-oate 5-oxide -> CO2 + 2,3-O-phytanyl-sn-glycero-1-phosphoethanolamine  (cytosol)

4. archaetidylserine decarboxylase (rxn21234_c0)
   H+ + (2S,8S,12E,16E,20E)-2-azaniumyl-13,17,21,25-tetramethyl-5-oxido-8-{[(2E,6E,10E)-3,7,11,15-tetramethylhexadeca-2,6,10,14-tetraen-1-yl]oxy}-4,6,10-trioxa-5-phosphahexacosa-12,16,20,24-tetraen-1-oate 5-oxide -> CO2 + 2,3-bis-O-geranylgeranyl-sn-glycero-1-phosphoethanolamine  (cytosol)